EMBL GEMs Corynebacterium ihumii GD7: Anaplerotic Reactions
Organism: Corynebacterium ihumii GD7
3 reactions and 4 genes.
The model file names no subsystems; reactions are grouped by the subsystem or pathway that their identifiers have in BiGG, VMH, KEGG or MetaCyc, so a group may be only a fragment of its pathway.

1. Inorganic diphosphatase (PPA), EC 3.6.1.1
   H2O + Diphosphate → H+ + 2 Phosphate  (cytosol)
   Genes: WP_034997823.1 or WP_034998362.1 or WP_035000102.1

2. Inorganic triphosphatase (PPA2), EC 3.6.1.25
   H2O + Inorganic triphosphate → H+ + Phosphate + Diphosphate  (cytosol)
   Genes: WP_034997823.1

3. Phosphoenolpyruvate carboxykinase (PPCK), EC 4.1.1.49
   ATP + Oxaloacetate → ADP + CO2 + Phosphoenolpyruvate  (cytosol)
   Genes: WP_035000218.1